Pathway: Glycine, serine and threonine metabolism - Clostridium kluyveri NBRC 12016
KEGG pathway ckr00260
Organism: Clostridium kluyveri NBRC 12016 (Prokaryotes > Bacteria > Clostridia > Clostridium)
The steps and any description are KEGG's general ones. This genome's genes are matched to them by orthology.
Class: Metabolism > Amino acid metabolism

Threonine biosynthesis, aspartate => homoserine => threonine (module M00018, complete in this genome)
1) L-Aspartate => 4-Phospho-L-aspartate. ATP + L-Aspartate <=> ADP + 4-Phospho-L-aspartate (R00480, EC 2.7.2.4). Catalysed by aspartate kinase: CKR_0535, CKR_1335.
2) 4-Phospho-L-aspartate => L-Aspartate 4-semialdehyde. L-Aspartate 4-semialdehyde + Orthophosphate + NADP+ <=> 4-Phospho-L-aspartate + NADPH + H+ (R02291, EC 1.2.1.11). Catalysed by aspartate-semialdehyde dehydrogenase: CKR_2840.
3) L-Aspartate 4-semialdehyde <=> L-Homoserine. L-Homoserine + NAD+ <=> L-Aspartate 4-semialdehyde + NADH + H+ (R01773, EC 1.1.1.3). Catalysed by homoserine dehydrogenase: CKR_0772, CKR_1006. Alternatively: L-Homoserine + NADP+ <=> L-Aspartate 4-semialdehyde + NADPH + H+ (R01775, EC 1.1.1.3). Catalysed by homoserine dehydrogenase: CKR_0772, CKR_1006.
4) L-Homoserine => O-Phospho-L-homoserine. ATP + L-Homoserine <=> ADP + O-Phospho-L-homoserine (R01771, EC 2.7.1.39). Catalysed by homoserine kinase: CKR_0773.
5) O-Phospho-L-homoserine => L-Threonine. O-Phospho-L-homoserine + H2O <=> L-Threonine + Orthophosphate (R01466, EC 4.2.3.1). Catalysed by threonine synthase: CKR_0626.

Glycine cleavage system (module M00621, complete in this genome)
1) Glycine + Lipoylprotein <=> [Protein]-S8-aminomethyldihydrolipoyllysine + CO2 (R03425, EC 1.4.4.2). Catalysed by glycine cleavage system P protein (glycine dehydrogenase) subunit 1: CKR_1645; glycine cleavage system P protein (glycine dehydrogenase) subunit 2: CKR_1644.
2) [Protein]-S8-aminomethyldihydrolipoyllysine + Tetrahydrofolate <=> Dihydrolipoylprotein + 5,10-Methylenetetrahydrofolate + Ammonia (R04125, EC 2.1.2.10). Catalysed by glycine cleavage system T protein (aminomethyltransferase): CKR_1647.
3) Dihydrolipoylprotein => Lipoylprotein. Dihydrolipoylprotein + NAD+ <=> Lipoylprotein + NADH + H+ (R03815, EC 1.8.1.4). Catalysed by dihydrolipoyl dehydrogenase: CKR_1642, CKR_1997.
4) From the substrate of step 2: Glycine + Tetrahydrofolate => Ammonia + 5,10-Methylenetetrahydrofolate. Glycine + Tetrahydrofolate + NAD+ <=> 5,10-Methylenetetrahydrofolate + Ammonia + CO2 + NADH + H+ (R01221, EC 1.4.1.27). Catalysed by glycine cleavage system P protein (glycine dehydrogenase) subunit 1: CKR_1645; glycine cleavage system P protein (glycine dehydrogenase) subunit 2: CKR_1644; dihydrolipoyl dehydrogenase: CKR_1642, CKR_1997; glycine cleavage system T protein (aminomethyltransferase): CKR_1647; glycine cleavage system H protein: CKR_1646.

Further reactions
- Glycine <=> L-Serine. 5,10-Methylenetetrahydrofolate + Glycine + H2O <=> Tetrahydrofolate + L-Serine (R00945, EC 2.1.2.1). Catalysed by glycine hydroxymethyltransferase: CKR_1180.
- L-Serine => Pyruvate. L-Serine <=> Pyruvate + Ammonia (R00220, EC 4.3.1.17, 4.3.1.19). Catalysed by L-serine dehydratase: CKR_0622, CKR_0623; threonine dehydratase: CKR_0371.
- 3-Phospho-D-glycerate <=> 3-Phosphonooxypyruvate. 3-Phospho-D-glycerate + NAD+ <=> 3-Phosphonooxypyruvate + NADH + H+ (R01513, EC 1.1.1.95). Catalysed by D-3-phosphoglycerate dehydrogenase / 2-oxoglutarate reductase: CKR_3370, CKR_0381, CKR_1807.
- L-Threonine <=> Glycine. L-Threonine <=> Glycine + Acetaldehyde (R00751, EC 4.1.2.48). Catalysed by threonine aldolase: CKR_2428.
- Glycine <=> L-Allothreonine. L-Allothreonine <=> Glycine + Acetaldehyde (R06171, EC 4.1.2.48). Catalysed by threonine aldolase: CKR_2428.
- L-Threonine => 2-Oxobutanoate. L-Threonine <=> 2-Oxobutanoate + Ammonia (R00996, EC 4.3.1.19). Catalysed by threonine dehydratase: CKR_0371.
- L-Serine => Phosphatidylserine. CDP-diacylglycerol + L-Serine <=> CMP + Phosphatidylserine (R01800, EC 2.7.8.8). Catalysed by CDP-diacylglycerol---serine O-phosphatidyltransferase: CKR_3172.
- L-Serine => L-Tryptophan. L-Serine + Indoleglycerol phosphate <=> L-Tryptophan + D-Glyceraldehyde 3-phosphate + H2O (R02722, EC 4.2.1.20). Catalysed by tryptophan synthase alpha chain: CKR_1176; tryptophan synthase beta chain: CKR_1175; tryptophan synthase beta chain: CKR_2707.
- 2-Phospho-D-glycerate <=> 3-Phospho-D-glycerate (R01518, EC 5.4.2.12). Catalysed by 2,3-bisphosphoglycerate-independent phosphoglycerate mutase: CKR_2986.

Modules complete in this genome
- Threonine biosynthesis, aspartate => homoserine => threonine (M00018)
- Glycine cleavage system (M00621)
